A KEGG organism pathway
Organism: Sphingopyxis sp. USTB-05 (Prokaryotes > Bacteria > Alphaproteobacteria > Sphingopyxis)
Genes are placed on KEGG's reference pathway by orthology. The organism may not use every step.
Only part of this genome's gene assignments is listed here.

[Interactions and regulation (reference wiring, genes placed by orthology)]
* bla/KEC45_16090 [penP] inhibits beta-Lactam antibiotics.
* beta-Lactam antibiotics inhibits KEC45_21805 [mrcA], mrdA, KEC45_12815 [ftsI] and KEC45_03040 [acrA]/KEC45_19810 [acrA].
* bla inhibits beta-Lactam antibiotics.

[Genes]
* nagZ (KEC45_08195): beta-N-acetylhexosaminidase [K01207; EC 3.2.1.52]
* KEC45_03040: efflux RND transporter periplasmic adaptor subunit [K03585]
* KEC45_19810: efflux RND transporter periplasmic adaptor subunit [K03585]
* KEC45_12815: penicillin-binding protein 2 [K03587; EC 3.4.16.4]
* KEC45_21805: transglycosylase domain-containing protein [K05366; EC 2.4.99.28, 3.4.16.4]
* mrdA (KEC45_06520): penicillin-binding protein 2 [K05515; EC 3.4.16.4]
* bla (KEC45_06050): class A beta-lactamase [K17836; EC 3.5.2.6]
* KEC45_16090: beta-lactamase class A [K17836; EC 3.5.2.6]
* bla (KEC45_11955): metallo-beta-lactamase class B [K17837; EC 3.5.2.6]

Name of this pathway: beta-Lactam resistance - Sphingopyxis sp. USTB-05
KEGG pathway spus01501
Class: Human Diseases > Drug resistance: antimicrobial
